Secondary transporters in an organism or community that the file does not name
Subsystem of GCF_964243965.1 (pascalaldo/bigg_models_data), a genome-scale metabolic model of an organism or community that the file does not name. It holds 9 reactions and 7 genes.
The model file names no subsystems; reactions are grouped by the subsystem or pathway that their identifiers have in BiGG, VMH, KEGG or MetaCyc, so a group may be only a fragment of its pathway.

1. CELBt2
   Cellobiose [extracellular space] + H+ [extracellular space] -> Cellobiose [cytosol] + H+ [cytosol]
   Genes: CLOINNGCF_964243965_10130

2. GALt2_3
   Beta D-Galactose [extracellular space] + H+ [extracellular space] -> Beta D-Galactose [cytosol] + H+ [cytosol]
   Genes: CLOINNGCF_964243965_10130

3. GLCAt2
   Alpha D-glucose [extracellular space] + H+ [extracellular space] -> Alpha D-glucose [cytosol] + H+ [cytosol]
   Genes: CLOINNGCF_964243965_10130

4. MALt3r
   H+ [extracellular space] + L-Malate [cytosol] -> H+ [cytosol] + L-Malate [extracellular space]
   Genes: CLOINNGCF_964243965_18555 or CLOINNGCF_964243965_18620

5. NAt6
   H+ [extracellular space] + Sodium [extracellular space] -> H+ [cytosol] + Sodium [cytosol]
   Genes: CLOINNGCF_964243965_18400

6. D sorbitol transport in via proton symport (SBTt2)
   H+ [extracellular space] + D-Sorbitol [extracellular space] -> H+ [cytosol] + D-Sorbitol [cytosol]
   Genes: CLOINNGCF_964243965_10130

7. XANt3
   Uracil [extracellular space] + Xanthine [extracellular space] -> Uracil [cytosol] + Xanthine [cytosol]
   Genes: CLOINNGCF_964243965_07165

8. Major Facilitator(MFS) TCDB:2.A.18.6.3 (r1143)
   L-Aspartate [extracellular space] + Sodium [extracellular space] -> L-Aspartate [cytosol] + Sodium [cytosol]
   Genes: CLOINNGCF_964243965_17845

9. Major Facilitator(MFS) TCDB:2.A.1.14.6 (r2136)
   Sodium [extracellular space] + Phosphate [extracellular space] -> Sodium [cytosol] + Phosphate [cytosol]
   Genes: CLOINNGCF_964243965_08075